Iron uptake and metabolism in an organism or community that the file does not name
Subsystem of SRR9206206.asm1 (Gibbons-Lab/2021_microbiome_course_data), a genome-scale metabolic model of an organism or community that the file does not name. It holds 8 reactions and 4 genes.
The model file names no subsystems; reactions are grouped by the subsystem or pathway that their identifiers have in BiGG, VMH, KEGG or MetaCyc, so a group may be only a fragment of its pathway.

reaction | equation | compartment | EC | gene rule | PMID
Carboxymycobactin secretion  to periplasm | Carboxymycobactin T (R=8 carbon, final carbon is carboxyl group) [cytosol] + H+ [periplasm] → Carboxymycobactin T (R=8 carbon, final carbon is carboxyl group) [periplasm] + H+ [cytosol] | several | - | - | -
Carboxymycobactin secretion  to extracellular | Carboxymycobactin T (R=8 carbon, final carbon is carboxyl group) [periplasm] + H+ [periplasm] → Carboxymycobactin T (R=8 carbon, final carbon is carboxyl group) [extracellular space] + H+ [cytosol] | several | - | - | -
Iron transport from ferric dicitrate via ABC system  periplasm | ATP [cytosol] + Fe(III)dicitrate [periplasm] + H2O [cytosol] → ADP [cytosol] + Fe(III)dicitrate [cytosol] + H+ [cytosol] + Phosphate [cytosol] | several | - | k141_1427_32 and k141_504_9 | -
Ferric dicitrate chelation | 2 Citrate + Iron (Fe3+) ⇌ Fe(III)dicitrate | cytosol | - | none (spontaneous) | -
Ferrypioverdine  Pputida specific  Ton dependent transport | Ferrypyoverdine P putida KT2440 specific [extracellular space] + H+ [periplasm] → Ferrypyoverdine P putida KT2440 specific [periplasm] + H+ [cytosol] | several | - | - | -
Ferrypyoverdine  dissociation reduction  Pputida specific | 2 Ferrypyoverdine P putida KT2440 specific + Reduced pyrroloquinoline-quinone ⇌ 2 Fe2+ + 2 H+ + Pyrroloquinoline-quinone + 2 Pyoverdine P putida specific | periplasm | - | - | -
Pyoverdine export system | ATP [cytosol] + H2O [cytosol] + Pyoverdine P putida specific [periplasm] → ADP [cytosol] + H+ [cytosol] + Phosphate [cytosol] + Pyoverdine P putida specific [extracellular space] | several | - | k141_1649_72 and k141_336_88 | -
Ferripyoverdine complex formation  P putida KT2440 specific | Iron (Fe3+) + Pyoverdine P putida specific ⇌ Ferrypyoverdine P putida KT2440 specific | extracellular space | - | none (spontaneous) | -

Genes: k141_1427_32, k141_504_9, k141_1649_72, k141_336_88